Galactose metabolism in Treponema socranskii subsp. buccale
Subsystem of 69713.4 (emmamglass/ProbioticsAndWomensHealth), a genome-scale metabolic model of Treponema socranskii subsp. buccale. It holds 8 reactions and 7 genes.
The model file names no subsystems; reactions are grouped by the subsystem or pathway that their identifiers have in BiGG, VMH, KEGG or MetaCyc, so a group may be only a fragment of its pathway.
Gene identifiers with a prefix, such as tsu:Tresu_0996, appear to be sequence matches in KEGG and can belong to other species.

reaction | equation | compartment | EC | gene rule | PMID
ATP:D-galactose 1-phosphotransferase | Galactose + ATP <=> D-Galactose 1-phosphate + ADP + H+ | cytosol | 2.7.1.6 | tsu:Tresu_0996 | -
4-epimerase | UDP-glucose <=> UDP-galactose | cytosol | 5.1.3.2 | tbe:Trebr_0554 or cle:Clole_1713 | -
Lactose galactohydrolase | beta-Lactose + H2O <=> beta D-Galactose + ALPHA-D-GLUCOSE | cytosol | 3.2.1.108 | lrs:PX52LOC_03356 | -
ATP:D-tagatose-6-phosphate 1-phosphotransferase | D-Tagatose 6-phosphate + ATP <=> D-Tagatose 1,6-biphosphate + ADP + H+ | cytosol | 2.7.1.11, 2.7.1.144, 2.7.1.56 | sgp:SpiGrapes_1398 or tsu:Tresu_2204 | -
D-Tagatose 1,6-Bisphosphate D-Glyceraldehyde-3-Phosphate-Lyase (Glycerone-Phosphate-Forming) | D-Tagatose 1,6-biphosphate <=> Glycerone-phosphate + Glyceraldehyde3-phosphate | cytosol | 4.1.2.40 | ssm:Spirs_0816 | -
CTP:D-Tagatose 6-phosphate 1-phosphotransferase | CTP + D-Tagatose 6-phosphate <=> H+ + CDP + D-Tagatose 1,6-biphosphate | cytosol | 2.7.1.11 | tsu:Tresu_2204 | -
ITP:D-Tagatose 6-phosphate 1-phosphotransferase | ITP + D-Tagatose 6-phosphate <=> H+ + IDP + D-Tagatose 1,6-biphosphate | cytosol | 2.7.1.11 | tsu:Tresu_2204 | -
UTP:D-Tagatose 6-phosphate 1-phosphotransferase | UTP + D-Tagatose 6-phosphate <=> UDP + H+ + D-Tagatose 1,6-biphosphate | cytosol | 2.7.1.11 | tsu:Tresu_2204 | -

Genes: tsu:Tresu_0996, tbe:Trebr_0554, cle:Clole_1713, lrs:PX52LOC_03356, sgp:SpiGrapes_1398, tsu:Tresu_2204, ssm:Spirs_0816